Beta-alanine metabolism in Saccharomyces cerevisiae S288C
Subsystem of The Consensus Genome-Scale Metabolic Model of Yeast (hongzhonglu/digital_cell_course), a genome-scale metabolic model of Saccharomyces cerevisiae S288C. It holds 4 reactions and 3 genes.

1. aldehyde dehydrogenase (3-aminopropanal, NAD), EC 1.2.1.3
   3-aminopropanal + H2O + NAD → beta-alanine + 2 H+ + NADH  (cytoplasm)
   Genes: HFD1 or ALD3 or ALD2
   Evidence: PMID 12586697
   KEGG R00904; MetaNetX MNXR95748

2. beta-alanine:2-oxoglutarate aminotransferase, EC 2.6.1.19, 2.6.1.55
   2-oxoglutarate + beta-alanine ⇌ L-glutamate + 3-oxopropanoate  (cytoplasm)
   KEGG R00908; MetaNetX MNXR95862
   Note: metabolites observed in metabolomics data (PR #156)

3. 3-Oxopropanoate:NAD+ oxidoreductase (decarboxylating, CoA-acetylating), EC 1.2.1.-, 1.2.1.18, 1.2.1.27
   CoA + NAD + 3-oxopropanoate → acetyl-CoA + CO2 + NADH  (cytoplasm)
   KEGG R00705; MetaNetX MNXR101665
   Note: metabolites observed in metabolomics data (PR #156)

4. 3-Oxopropanoate:NADP+ oxidoreductase (decarboxylating, CoA-acetylating), EC 1.2.1.-, 1.2.1.18
   CoA + NADP(+) + 3-oxopropanoate → acetyl-CoA + CO2 + NADPH  (cytoplasm)
   KEGG R00706; MetaNetX MNXR106650
   Note: metabolites observed in metabolomics data (PR #156)